SRR22360839_bin.14 (ParkinsonLab/Chicken_microbiome): trehalose degradation II (cytosolic)
Organism: an organism or community that the file does not name
3 reactions and 1 gene.

1. ATP:D-glucose 6-phosphotransferase (rxn00216_c0), EC 2.7.1.1, 2.7.1.2
   D-Glucose + ATP => H+ + ADP + D-glucose-6-phosphate  (cytosol)
   Genes: k141_50368_841_53
   KEGG R00299; MetaNetX MNXR100612

2. ATP:beta-D-glucose 6-phosphotransferase (rxn01169_c0), EC 2.7.1.1, 2.7.1.2
   beta-D-Glucose + ATP => H+ + ADP + beta-D-Glucose 6-phosphate  (cytosol)
   Genes: k141_50368_841_53
   KEGG R01600; MetaNetX MNXR107081

3. ATP:alpha-D-glucose 6-phosphotransferase (rxn15249_c0), EC 2.7.1.1, 2.7.1.2
   ATP + ALPHA-D-GLUCOSE => H+ + ADP + 6-O-phosphonato-alpha-D-glucopyranose  (cytosol)
   Genes: k141_50368_841_53